Galactose metabolism in Porphyromonadaceae bacterium UBA4702
Subsystem of 1952582.0 (lanl/friendlyNets), a genome-scale metabolic model of Porphyromonadaceae bacterium UBA4702. It holds 4 reactions and 5 genes.
The model file names no subsystems; reactions are grouped by the subsystem or pathway that their identifiers have in BiGG, VMH, KEGG or MetaCyc, so a group may be only a fragment of its pathway.

1. ATP:D-tagatose-6-phosphate 1-phosphotransferase (rxn02314_c0), EC 2.7.1.11, 2.7.1.144, 2.7.1.56
   D-Tagatose 6-phosphate + ATP => D-Tagatose 1,6-biphosphate + ADP + H+  (cytosol)
   Genes: MCI5626458.1

2. UDPglucose 4-epimerase (rxn00214_c0), EC 5.1.3.2
   UDP-glucose <=> UDP-galactose  (cytosol)
   Genes: MCI5626047.1 or MCI5626224.1

3. Raffinose fructohydrolase (rxn01737_c0), EC 3.2.1.26
   Melitose + H2O => Melibiose + D-Fructose  (cytosol)
   Genes: MCI5626330.1

4. ATP:D-galactose 1-phosphotransferase (rxn00808_c0), EC 2.7.1.6
   ATP + Galactose => D-Galactose 1-phosphate + ADP + H+  (cytosol)
   Genes: MCI5626850.1